One subsystem of AGORA2 Sarcina nov ERR1022285, a genome-scale metabolic model of Sarcina nov ERR1022285, version 2.01: 4 reactions and 5 genes.

1. Adenine Phosphoribosyltransferase, EC 2.4.2.7, 2.4.2.8
   Adenine + 5-Phospho-alpha-D-ribose 1-diphosphate => AMP + Diphosphate  (cytosol)
   Genes: ERR1022285.contigs.RAST.CDS.1238

2. Guanine Phosphoribosyltransferase, EC 2.4.2.22, 2.4.2.7, 2.4.2.8
   Guanine + 5-Phospho-alpha-D-ribose 1-diphosphate => GMP + Diphosphate  (cytosol)
   Genes: ERR1022285.contigs.RAST.CDS.3320 or ERR1022285.contigs.RAST.CDS.950

3. Hypoxanthine Phosphoribosyltransferase (Hypoxanthine), EC 2.4.2.8
   Hypoxanthine + 5-Phospho-alpha-D-ribose 1-diphosphate => IMP + Diphosphate  (cytosol)
   Genes: ERR1022285.contigs.RAST.CDS.950 or ERR1022285.contigs.RAST.CDS.3320

4. uracil phosphoribosyltransferase, EC 2.4.2.9
   5-Phospho-alpha-D-ribose 1-diphosphate + uracil => Diphosphate + UMP  (cytosol)
   Genes: (ERR1022285.contigs.RAST.CDS.1149 or ERR1022285.contigs.RAST.CDS.3380) and ERR1022285.contigs.RAST.CDS.3380

Genes: ERR1022285.contigs.RAST.CDS.1238, ERR1022285.contigs.RAST.CDS.3320, ERR1022285.contigs.RAST.CDS.950, ERR1022285.contigs.RAST.CDS.1149, ERR1022285.contigs.RAST.CDS.3380

Subsystem: Nucleotide salvage pathway